Valine, leucine and isoleucine degradation in an organism or community that the file does not name
Subsystem of EromaleaeSJ2008 (maureencarey/paradigm), a genome-scale metabolic model of an organism or community that the file does not name. It holds 11 reactions and 4 genes.
The model file names no subsystems; reactions are grouped by the subsystem or pathway that their identifiers have in BiGG, VMH, KEGG or MetaCyc, so a group may be only a fragment of its pathway.

1. 2-Methylacetyl-CoA thiolase (MACCOAT), EC 2.3.1.16, 2.3.1.9
   2-Methyl-3-acetoacetyl-CoA + CoA => Acetyl-CoA + Propanoyl-CoA  (cytoplasm)
   Genes: EROM_060890-t26_1-p1
   Rhea 30721, 30719; KEGG R00927; MetaNetX MNXR95195

2. Hydroxymethylglutaryl-coa synthase (MHGS), EC 2.3.3.10
   Acetoacetyl-CoA + Acetyl-CoA + H2O => CoA + Hydroxymethylglutaryl CoA C27H39N7O20P3S  (cytoplasm)
   Genes: EROM_100380-t26_1-p1
   MetaNetX MNXR100660

3. 2-oxoisovalerate dehydrogenase (acylating; 4-methyl-2-oxopentaoate) (OIVD1r), EC 1.2.1.25
   4-Methyl-2-oxopentanoate + CoA + NAD+ => CO2 + Isovaleryl-CoA + NADH  (cytoplasm)
   Genes: (EROM_041150-t26_1-p1 and EROM_091460-t26_1-p1) or EROM_041150-t26_1-p1 or EROM_091460-t26_1-p1
   Rhea 25178, 25179; KEGG R01651; MetaNetX MNXR102172

4. 2-oxoisovalerate dehydrogenase (acylating; 3-methyl-2-oxobutanoate) (OIVD2), EC 1.2.1.25
   3-Methyl-2-oxobutanoate + CoA + NAD+ => CO2 + Isobutyryl-CoA + NADH  (cytoplasm)
   Genes: (EROM_041150-t26_1-p1 and EROM_091460-t26_1-p1) or EROM_041150-t26_1-p1 or EROM_091460-t26_1-p1
   Rhea 14000, 13997; KEGG R01210; MetaNetX MNXR102173

5. 2-oxoisovalerate dehydrogenase (acylating; 3-methyl-2-oxopentanoate) (OIVD3), EC 1.2.1.25
   (S)-3-Methyl-2-oxopentanoate + CoA + NAD+ => 2-Methylbutanoyl-CoA + CO2 + NADH  (cytoplasm)
   Genes: (EROM_041150-t26_1-p1 and EROM_091460-t26_1-p1) or EROM_041150-t26_1-p1 or EROM_091460-t26_1-p1
   Rhea 30907, 30910; MetaNetX MNXR102174

6. 3-methyl-2-oxobutanoate dehydrogenase, 4-Methyl-2-oxopentanoate transforming (MOD_4mopc), EC 1.2.4.4
   4-Methyl-2-oxopentanoate + H+ + Thiamine diphosphate => 3-Methyl-1-hydroxybutyl-ThPP + CO2  (cytoplasm)
   Genes: EROM_041150-t26_1-p1
   KEGG R07601; MetaNetX MNXR101698

7. 3-methyl-2-oxobutanoate dehydrogenase, 3-Methyl-1-hydroxybutyl-ThPP transforming (MOD_3mhtppc), EC 1.2.4.4
   3-Methyl-1-hydroxybutyl-ThPP + Lipoamide => S-(3-Methylbutanoyl)-dihydrolipoamide + Thiamine diphosphate  (cytoplasm)
   Genes: EROM_041150-t26_1-p1
   MetaNetX MNXR101696

8. 3-methyl-2-oxobutanoate dehydrogenase (MODc), EC 1.2.4.4
   3-Methyl-2-oxobutanoate + H+ + Thiamine diphosphate => 2-Methyl-1-hydroxypropyl-ThPP + CO2  (cytoplasm)
   Genes: EROM_041150-t26_1-p1
   KEGG R07599; MetaNetX MNXR101693

9. 3-methyl-2-oxobutanoate dehydrogenase, 2-Methyl-1-hydroxypropyl-ThPP transforming (MOD_2mhopc)
   2-Methyl-1-hydroxypropyl-ThPP + Lipoamide => S-(2-Methylpropanoyl)-dihydrolipoamide + Thiamine diphosphate  (cytoplasm)
   Genes: EROM_041150-t26_1-p1
   MetaNetX MNXR101695

10. 3-methyl-2-oxobutanoate dehydrogenase, 3-Methyl-2-oxopentanoate transforming (MOD_3mopc), EC 1.2.4.4
   (S)-3-Methyl-2-oxopentanoate + H+ + Thiamine diphosphate => 2-Methyl-1-hydroxybutyl-ThPP + CO2  (cytoplasm)
   Genes: EROM_041150-t26_1-p1
   KEGG R07603; MetaNetX MNXR101697

11. 3-methyl-2-oxobutanoate dehydrogenase, 2-Methyl-1-hydroxybutyl-ThPP transforming (MOD_2mbdhlc)
   2-Methyl-1-hydroxybutyl-ThPP + Lipoamide => S-(2-Methylbutanoyl)-dihydrolipoamide + Thiamine diphosphate  (cytoplasm)
   Genes: EROM_041150-t26_1-p1
   MetaNetX MNXR101694

Genes: EROM_060890-t26_1-p1, EROM_100380-t26_1-p1, EROM_041150-t26_1-p1, EROM_091460-t26_1-p1